Nucleotide metabolism - Shewanella youngdeokensis
KEGG pathway syou01232
Organism: Shewanella youngdeokensis (Prokaryotes > Bacteria > other Gammaproteobacteria > Shewanella)
The steps and any description are KEGG's general ones. This genome's genes are matched to them by orthology.
Only part of this genome's gene assignments is listed here.
Class: Pathway map

Deoxyribonucleotide biosynthesis, ADP/GDP/CDP/UDP => dATP/dGTP/dCTP/dUTP (module M00053, complete in this genome)
1. ADP => dADP. dADP + Thioredoxin disulfide + H2O <=> Thioredoxin + ADP (R02017, EC 1.17.4.1). Catalysed by ribonucleoside-diphosphate reductase alpha chain: nrdA (RGE70_08735); ribonucleoside-diphosphate reductase beta chain: nrdB (RGE70_08730).
2. dADP <=> dATP. ATP + dADP <=> ADP + dATP (R01137, EC 2.7.4.6). Catalysed by nucleoside-diphosphate kinase: ndk (RGE70_06470).
3. New starting compound: GDP => dGDP. dGDP + Thioredoxin disulfide + H2O <=> GDP + Thioredoxin (R02019, EC 1.17.4.1). Catalysed by ribonucleoside-diphosphate reductase alpha chain: nrdA; ribonucleoside-diphosphate reductase beta chain: nrdB.
4. dGDP <=> dGTP. ATP + dGDP <=> ADP + dGTP (R01857, EC 2.7.4.6). Catalysed by nucleoside-diphosphate kinase: ndk.
5. New starting compound: CDP => dCDP. dCDP + Thioredoxin disulfide + H2O <=> Thioredoxin + CDP (R02024, EC 1.17.4.1). Catalysed by ribonucleoside-diphosphate reductase alpha chain: nrdA; ribonucleoside-diphosphate reductase beta chain: nrdB.
6. dCDP <=> dCTP. ATP + dCDP <=> ADP + dCTP (R02326, EC 2.7.4.6). Catalysed by nucleoside-diphosphate kinase: ndk.
7. New starting compound: UDP <=> dUDP. dUDP + Thioredoxin disulfide + H2O <=> Thioredoxin + UDP (R02018, EC 1.17.4.1). Catalysed by ribonucleoside-diphosphate reductase alpha chain: nrdA; ribonucleoside-diphosphate reductase beta chain: nrdB.
8. dUDP <=> dUTP. ATP + dUDP <=> ADP + dUTP (R02331, EC 2.7.4.6). Catalysed by nucleoside-diphosphate kinase: ndk.

Guanine ribonucleotide biosynthesis, IMP => GDP,GTP (module M00050, complete in this genome)
1. IMP => Xanthosine 5'-phosphate. IMP + NAD+ + H2O <=> Xanthosine 5'-phosphate + NADH + H+ (R01130, EC 1.1.1.205). Catalysed by IMP dehydrogenase: guaB (RGE70_05195).
2. Xanthosine 5'-phosphate => GMP. ATP + Xanthosine 5'-phosphate + Ammonia <=> AMP + Diphosphate + GMP (R01230, EC 6.3.5.2). Catalysed by GMP synthase (glutamine-hydrolysing): guaA (RGE70_05200). Alternatively: ATP + Xanthosine 5'-phosphate + L-Glutamine + H2O <=> AMP + Diphosphate + GMP + L-Glutamate (R01231, EC 6.3.5.2). Catalysed by GMP synthase (glutamine-hydrolysing): guaA.
3. GMP <=> GDP. ATP + GMP <=> ADP + GDP (R00332, EC 2.7.4.8). Catalysed by guanylate kinase: gmk (RGE70_16670).
4. GDP <=> GTP. ATP + GDP <=> ADP + GTP (R00330, EC 2.7.4.6). Catalysed by nucleoside-diphosphate kinase: ndk.

Pyrimidine ribonucleotide biosynthesis, UMP => UDP/UTP,CDP/CTP (module M00052, complete in this genome)
1. UMP <=> UDP. ATP + UMP <=> ADP + UDP (R00158, EC 2.7.4.22). Catalysed by uridylate kinase: pyrH (RGE70_12975).
2. UDP <=> UTP. ATP + UDP <=> ADP + UTP (R00156, EC 2.7.4.6). Catalysed by nucleoside-diphosphate kinase: ndk.
3. UTP => CTP. ATP + UTP + Ammonia <=> ADP + Orthophosphate + CTP (R00571, EC 6.3.4.2). Catalysed by CTP synthase: RGE70_04790. Alternatively: ATP + UTP + L-Glutamine + H2O <=> ADP + Orthophosphate + CTP + L-Glutamate (R00573, EC 6.3.4.2). Catalysed by CTP synthase: RGE70_04790.
4. CTP <=> CDP. ATP + CDP <=> ADP + CTP (R00570, EC 2.7.4.6). Catalysed by nucleoside-diphosphate kinase: ndk.

Pyrimidine deoxyribonucleotide biosynthesis, UDP => dTTP (module M00938, complete in this genome)
1. UDP <=> dUDP. Reaction R02018 (nrdA, nrdB), as in step 7 of module M00053.
2. dUDP <=> dUTP. Reaction R02331 (ndk), as in step 8 of module M00053.
3. dUTP => dUMP. dUTP + H2O <=> dUMP + Diphosphate (R02100, EC 3.6.1.23). Catalysed by dUTP diphosphatase: dut (RGE70_17150).
4. dUMP => dTMP. Reaction R02101 or R06613.
5. dTMP => dTDP. ATP + dTMP <=> ADP + dTDP (R02094, EC 2.7.4.9). Catalysed by dTMP kinase: tmk (RGE70_10610).
6. dTDP <=> dTTP. ATP + dTDP <=> ADP + dTTP (R02093, EC 2.7.4.6). Catalysed by nucleoside-diphosphate kinase: ndk.

Adenine ribonucleotide biosynthesis, IMP => ADP,ATP (module M00049, complete in this genome)
1. IMP => N6-(1,2-Dicarboxyethyl)-AMP. Reaction R01135.
2. N6-(1,2-Dicarboxyethyl)-AMP => AMP. N6-(1,2-Dicarboxyethyl)-AMP <=> Fumarate + AMP (R01083, EC 4.3.2.2). Catalysed by adenylosuccinate lyase: purB (RGE70_07075).
3. AMP <=> ADP. ATP + AMP <=> 2 ADP (R00127, EC 2.7.4.3). Catalysed by adenylate kinase: adk (RGE70_06560).
4. ADP <=> ATP. ATP + NDP <=> ADP + Nucleoside triphosphate (R00331, EC 2.7.4.6). Catalysed by nucleoside-diphosphate kinase: ndk.

Adenine ribonucleotide degradation, AMP => Urate (module M00958, partly present)
1. AMP => IMP. Reaction R00181.
2. IMP => Inosine. IMP + H2O <=> Inosine + Orthophosphate (R01126, EC 3.1.3.5, 3.1.3.-). Catalysed by 5'/3'-nucleotidase: surE (RGE70_04820); 5'-nucleotidase / UDP-sugar diphosphatase: ushA (RGE70_01510); GMP/IMP 5'-nucleotidase: yrfG (RGE70_18135).
3. From the substrate of step 1: AMP => Adenosine. AMP + H2O <=> Adenosine + Orthophosphate (R00183, EC 3.1.3.5). Catalysed by 5'/3'-nucleotidase: surE; 5'-nucleotidase / UDP-sugar diphosphatase: ushA.
4. Adenosine => Inosine. Adenosine + H2O <=> Inosine + Ammonia (R01560, EC 3.5.4.4). Catalysed by adenosine deaminase: add (RGE70_00190); purine-nucleoside/S-methyl-5'-thioadenosine phosphorylase / adenosine deaminase: pgeF (RGE70_03560).
5. Inosine <=> Hypoxanthine. Inosine + Orthophosphate <=> Hypoxanthine + alpha-D-Ribose 1-phosphate (R01863, EC 2.4.2.1). Catalysed by purine-nucleoside phosphorylase: deoD (RGE70_04205); purine-nucleoside/S-methyl-5'-thioadenosine phosphorylase / adenosine deaminase: pgeF.
6. Hypoxanthine => Xanthine. Reaction R01768 or R01769.
7. Xanthine => Urate. Reaction R02103 or R02107.

Guanine ribonucleotide degradation, GMP => Urate (module M00959, partly present)
1. GMP => Guanosine. GMP + H2O <=> Guanosine + Orthophosphate (R01227, EC 3.1.3.5, 3.1.3.-). Catalysed by 5'/3'-nucleotidase: surE; 5'-nucleotidase / UDP-sugar diphosphatase: ushA; GMP/IMP 5'-nucleotidase: yrfG.
2. Guanosine <=> Guanine. Guanosine + Orthophosphate <=> Guanine + alpha-D-Ribose 1-phosphate (R02147, EC 2.4.2.1). Catalysed by purine-nucleoside phosphorylase: deoD; purine-nucleoside/S-methyl-5'-thioadenosine phosphorylase / adenosine deaminase: pgeF.
3. Guanine => Xanthine. Reaction R01676.
4. Xanthine => Urate. Reaction R02103 or R02107.

Further reactions
  AMP => Adenine. AMP + H2O <=> Adenine + D-Ribose 5-phosphate (R00182, EC 3.2.2.4). Catalysed by pyrimidine/purine-5'-nucleotide nucleosidase: ppnN (RGE70_13110).
  Adenine <=> AMP. AMP + Diphosphate <=> Adenine + 5-Phospho-alpha-D-ribose 1-diphosphate (R00190, EC 2.4.2.7). Catalysed by adenine phosphoribosyltransferase: apt (RGE70_06530).
  Hypoxanthine => IMP. IMP + Diphosphate <=> Hypoxanthine + 5-Phospho-alpha-D-ribose 1-diphosphate (R01132, EC 2.4.2.8). Catalysed by hypoxanthine phosphoribosyltransferase: hpt (RGE70_02075).
  dGMP => Deoxyguanosine. dGMP + H2O <=> Deoxyguanosine + Orthophosphate (R01968, EC 3.1.3.5, 3.1.3.89). Catalysed by 5'/3'-nucleotidase: surE; 5'-deoxynucleotidase: yfbR (RGE70_09830); 5'-nucleotidase / UDP-sugar diphosphatase: ushA.
  Deoxyguanosine <=> Guanine. Deoxyguanosine + Orthophosphate <=> Guanine + 2-Deoxy-D-ribose 1-phosphate (R01969, EC 2.4.2.1). Catalysed by purine-nucleoside phosphorylase: deoD.
  Guanine => GMP. GMP + Diphosphate <=> Guanine + 5-Phospho-alpha-D-ribose 1-diphosphate (R01229, EC 2.4.2.8). Catalysed by hypoxanthine phosphoribosyltransferase: hpt.
  dGMP <=> dGDP. ATP + dGMP <=> ADP + dGDP (R02090, EC 2.7.4.8). Catalysed by guanylate kinase: gmk.
  CMP => Cytosine. CMP + H2O <=> Cytosine + D-Ribose 5-phosphate (R00510, EC 3.2.2.10). Catalysed by pyrimidine/purine-5'-nucleotide nucleosidase: ppnN.
  Uracil => UMP. UMP + Diphosphate <=> Uracil + 5-Phospho-alpha-D-ribose 1-diphosphate (R00966, EC 2.4.2.9). Catalysed by uracil phosphoribosyltransferase: upp (RGE70_06860).
  UMP => Uridine. UMP + H2O <=> Uridine + Orthophosphate (R00963, EC 3.1.3.5). Catalysed by 5'/3'-nucleotidase: surE; 5'-nucleotidase / UDP-sugar diphosphatase: ushA.
  Uridine => UMP. ATP + Uridine <=> ADP + UMP (R00964, EC 2.7.1.48). Catalysed by uridine kinase: udk (RGE70_10625).
  UMP => Uracil. UMP + H2O <=> Uracil + D-Ribose 5-phosphate (R12955, EC 3.2.2.10). Catalysed by pyrimidine/purine-5'-nucleotide nucleosidase: ppnN.
  Uridine => UMP. GTP + Uridine <=> GDP + UMP (R00968, EC 2.7.1.48). Catalysed by uridine kinase: udk.
  Uridine => Uracil. Uridine + H2O <=> Uracil + D-Ribose (R01080, EC 3.2.2.3, 3.2.2.8). Catalysed by pyrimidine-specific ribonucleoside hydrolase: rihA (RGE70_14215).
  Uridine <=> Uracil. Uridine + Orthophosphate <=> Uracil + alpha-D-Ribose 1-phosphate (R01876, EC 2.4.2.3). Catalysed by uridine phosphorylase: udp (RGE70_01310).
  CMP => Cytidine. CMP + H2O <=> Cytidine + Orthophosphate (R00511, EC 3.1.3.5). Catalysed by 5'/3'-nucleotidase: surE; 5'-nucleotidase / UDP-sugar diphosphatase: ushA.
  Cytidine => CMP. ATP + Cytidine <=> ADP + CMP (R00513, EC 2.7.1.48). Catalysed by uridine kinase: udk.
  CMP <=> CDP. ATP + CMP <=> ADP + CDP (R00512, EC 2.7.4.25). Catalysed by CMP/dCMP kinase: cmk (RGE70_08775).
  Cytidine => CMP. GTP + Cytidine <=> GDP + CMP (R00517, EC 2.7.1.48). Catalysed by uridine kinase: udk.
  Cytidine => Uridine. Cytidine + H2O <=> Uridine + Ammonia (R01878, EC 3.5.4.5). Catalysed by cytidine deaminase: cdd (RGE70_07385).
  Cytidine => Cytosine. Cytidine + H2O <=> Cytosine + D-Ribose (R02137, EC 3.2.2.8). Catalysed by pyrimidine-specific ribonucleoside hydrolase: rihA.
  dUMP => dUDP. ATP + dUMP <=> ADP + dUDP (R02098, EC 2.7.4.9). Catalysed by dTMP kinase: tmk.
  dUMP => Deoxyuridine. dUMP + H2O <=> Deoxyuridine + Orthophosphate (R02102, EC 3.1.3.5, 3.1.3.89). Catalysed by 5'/3'-nucleotidase: surE; 5'-deoxynucleotidase: yfbR; 5'-nucleotidase / UDP-sugar diphosphatase: ushA.
  dCMP => Deoxycytidine. dCMP + H2O <=> Deoxycytidine + Orthophosphate (R01664, EC 3.1.3.5, 3.1.3.89). Catalysed by 5'/3'-nucleotidase: surE; 5'-deoxynucleotidase: yfbR; 5'-nucleotidase / UDP-sugar diphosphatase: ushA.
  dCMP <=> dCDP. ATP + dCMP <=> ADP + dCDP (R01665, EC 2.7.4.25). Catalysed by CMP/dCMP kinase: cmk.
  Deoxycytidine => Deoxyuridine. Deoxycytidine + H2O <=> Deoxyuridine + Ammonia (R02485, EC 3.5.4.5). Catalysed by cytidine deaminase: cdd.
  dTMP => Thymidine. dTMP + H2O <=> Thymidine + Orthophosphate (R01569, EC 3.1.3.5, 3.1.3.89). Catalysed by 5'/3'-nucleotidase: surE; 5'-deoxynucleotidase: yfbR; 5'-nucleotidase / UDP-sugar diphosphatase: ushA.
  dTMP => Thymine. dTMP + H2O <=> Thymine + 2-Deoxy-D-ribose 1-phosphate (R12956, EC 3.2.2.10). Catalysed by pyrimidine/purine-5'-nucleotide nucleosidase: ppnN.
  Thymidine <=> Thymine. Thymidine + Orthophosphate <=> Thymine + 2-Deoxy-D-ribose 1-phosphate (R01570, EC 2.4.2.4). Catalysed by thymidine phosphorylase: deoA (RGE70_04195).
  dTTP => dTMP. dTTP + H2O <=> dTMP + Diphosphate (R11323, EC 3.6.1.9). Catalysed by nucleoside triphosphate diphosphatase: mazG (RGE70_04785).
  Adenosine <=> Adenine. Adenosine + Orthophosphate <=> Adenine + alpha-D-Ribose 1-phosphate (R01561, EC 2.4.2.1). Catalysed by purine-nucleoside phosphorylase: deoD; purine-nucleoside/S-methyl-5'-thioadenosine phosphorylase / adenosine deaminase: pgeF.
  Xanthine => Xanthosine 5'-phosphate. Xanthosine 5'-phosphate + Diphosphate <=> Xanthine + 5-Phospho-alpha-D-ribose 1-diphosphate (R02142, EC 2.4.2.8). Catalysed by hypoxanthine phosphoribosyltransferase: hpt.
  Xanthosine 5'-phosphate => Xanthosine. Xanthosine 5'-phosphate + H2O <=> Xanthosine + Orthophosphate (R02719, EC 3.1.3.5). Catalysed by 5'/3'-nucleotidase: surE; 5'-nucleotidase / UDP-sugar diphosphatase: ushA.
  Xanthosine <=> Xanthine. Xanthosine + Orthophosphate <=> Xanthine + alpha-D-Ribose 1-phosphate (R02297, EC 2.4.2.1). Catalysed by purine-nucleoside phosphorylase: deoD.
  ATP => AMP. ATP + H2O <=> AMP + Diphosphate (R00087, EC 3.6.1.9). Catalysed by nucleoside triphosphate diphosphatase: mazG.
  ATP => dATP. ATP + Formate <=> dATP + CO2 + H2O (R11634, EC 1.1.98.6). Catalysed by ribonucleoside-triphosphate reductase (formate): nrdD (RGE70_11950).
  GTP => GMP. GTP + H2O <=> GMP + Diphosphate (R00426, EC 3.6.1.9). Catalysed by nucleoside triphosphate diphosphatase: mazG.
  GTP => dGTP. GTP + Formate <=> dGTP + CO2 + H2O (R11633, EC 1.1.98.6). Catalysed by ribonucleoside-triphosphate reductase (formate): nrdD.
  UTP => UMP. UTP + H2O <=> UMP + Diphosphate (R00662, EC 3.6.1.9). Catalysed by nucleoside triphosphate diphosphatase: mazG.
  UTP => dUTP. UTP + Formate <=> dUTP + CO2 + H2O (R11635, EC 1.1.98.6). Catalysed by ribonucleoside-triphosphate reductase (formate): nrdD.
  CTP => CMP. CTP + H2O <=> CMP + Diphosphate (R00515, EC 3.6.1.9). Catalysed by nucleoside triphosphate diphosphatase: mazG.
  CTP => dCTP. CTP + Formate <=> dCTP + CO2 + H2O (R11636, EC 1.1.98.6). Catalysed by ribonucleoside-triphosphate reductase (formate): nrdD.
  XTP => Xanthosine 5'-phosphate. XTP + H2O <=> Xanthosine 5'-phosphate + Diphosphate (R02720, EC 3.6.1.66). Catalysed by XTP/dITP diphosphohydrolase: rdgB (RGE70_13165).
  dIDP <=> dITP. ATP + dIDP <=> ADP + dITP (R03530, EC 2.7.4.6). Catalysed by nucleoside-diphosphate kinase: ndk.
  dITP => 2'-Deoxyinosine 5'-phosphate. dITP + H2O <=> 2'-Deoxyinosine 5'-phosphate + Diphosphate (R03531, EC 3.6.1.66). Catalysed by XTP/dITP diphosphohydrolase: rdgB.
  2'-Deoxyinosine 5'-phosphate => Deoxyinosine. 2'-Deoxyinosine 5'-phosphate + H2O <=> Deoxyinosine + Orthophosphate (R12958, EC 3.1.3.5, 3.1.3.89). Catalysed by 5'/3'-nucleotidase: surE; 5'-deoxynucleotidase: yfbR; 5'-nucleotidase / UDP-sugar diphosphatase: ushA.
  Deoxyinosine <=> Hypoxanthine. Deoxyinosine + Orthophosphate <=> Hypoxanthine + 2-Deoxy-D-ribose 1-phosphate (R02748, EC 2.4.2.1). Catalysed by purine-nucleoside phosphorylase: deoD.
  XTP => XDP. XTP + H2O <=> XDP + Orthophosphate (R12589, EC 3.6.1.73). Catalysed by inosine/xanthosine triphosphatase: yjjX (RGE70_02435).
  ITP => IDP. ITP + H2O <=> IDP + Orthophosphate (R00719, EC 3.6.1.73). Catalysed by inosine/xanthosine triphosphatase: yjjX.
  IDP <=> ITP. ATP + IDP <=> ADP + ITP (R00722, EC 2.7.4.6). Catalysed by nucleoside-diphosphate kinase: ndk.
  dAMP <=> dADP. ATP + dAMP <=> ADP + dADP (R01547, EC 2.7.4.3). Catalysed by adenylate kinase: adk.
  dAMP => Deoxyadenosine. dAMP + H2O <=> Deoxyadenosine + Orthophosphate (R02088, EC 3.1.3.5, 3.1.3.89). Catalysed by 5'/3'-nucleotidase: surE; 5'-deoxynucleotidase: yfbR; 5'-nucleotidase / UDP-sugar diphosphatase: ushA.
  Deoxyadenosine => Deoxyinosine. Deoxyadenosine + H2O <=> Deoxyinosine + Ammonia (R02556, EC 3.5.4.4). Catalysed by adenosine deaminase: add.
  Deoxyadenosine <=> Adenine. Deoxyadenosine + Orthophosphate <=> Adenine + 2-Deoxy-D-ribose 1-phosphate (R02557, EC 2.4.2.1). Catalysed by purine-nucleoside phosphorylase: deoD.

Modules complete in this genome
  Adenine ribonucleotide biosynthesis, IMP => ADP,ATP (M00049)
  Guanine ribonucleotide biosynthesis, IMP => GDP,GTP (M00050)
  Pyrimidine ribonucleotide biosynthesis, UMP => UDP/UTP,CDP/CTP (M00052)
  Deoxyribonucleotide biosynthesis, ADP/GDP/CDP/UDP => dATP/dGTP/dCTP/dUTP (M00053)
  Pyrimidine deoxyribonucleotide biosynthesis, UDP => dTTP (M00938)
